One subsystem of Path2Models BMID000000141773, a genome-scale metabolic model of Leifsonia xyli subsp. xyli (strain CTCB07): 2 reactions and 2 genes.
The model assigns no subsystems; reactions are grouped by the KEGG pathway of their KEGG reaction, so a group may be only a fragment of its pathway. Arrows are two-way because the pipeline did not curate directions.

- O-succinyl-L-homoserinate(1-) + hydrogen sulfide <-> homocysteine zwitterion + succinate(2-) in the intracellular. O4-succinyl-L-homoserine:hydrogen sulfide S-(3-amino-3-carboxypropyl)transferase (EC 2.5.1.-, 2.5.1.48, 4.2.99.9), encoded by Lxx03230.
- CoA + O-acetyl-L-serine zwitterion <-> acetyl-CoA(4-) + L-serine in the intracellular. acetyl-CoA:L-serine O-acetyltransferase (EC 2.3.1.30), encoded by Lxx06920.

Subsystem: Sulfur metabolism